MetaCyc:glycolysis II (from fructose 6-phosphate) in an organism or community that the file does not name
Subsystem of Model Exported from COBRA Toolbox (emilpaulitz/PCM), a genome-scale metabolic model of an organism or community that the file does not name. It holds 9 reactions and 23 genes.

reaction | equation | compartment | EC | gene rule | PMID
2-phospho-D-glycerate hydro-lyase (phosphoenolpyruvate-forming) | 2-Phosphoglycerate <=> H2O, water + Phosphoenolpyruvate | chloroplast | 4.2.1.11 | LOC103701678 or lcl_NC_052392.1_prot_XP_008782057.1_1617 | -
D-Fructose-1,6-bisphosphate 1-phosphohydrolase | H2O, water + Fructose 1,6-bisphosphate => Orthophosphate + 2 H+, proton + D-Fructose 6-phosphate | chloroplast | 3.1.3.11 | LOC103722531 | -
ATP:D-fructose-6-phosphate 1-phosphotransferase | Adenosine 5-triphosphate + H+, proton + D-Fructose 6-phosphate => Adenosine 5-diphosphate + Fructose 1,6-bisphosphate | chloroplast | 2.7.1.11 | LOC103701533 or LOC103711028 or LOC103716412 | -
ATP:3-phospho-D-glycerate 1-phosphotransferase | Adenosine 5-triphosphate + 3-Phosphoglycerate <=> Adenosine 5-diphosphate + 3-Phospho-D-glyceroyl phosphate | chloroplast | 2.7.2.3 | LOC103696938 or lcl_NC_052407.1_prot_XP_008776889.2_291 or lcl_NC_052407.1_prot_XP_008805982.2_292 | -
Pyr kinase | Adenosine 5-diphosphate + Phosphoenolpyruvate + H+, proton => Adenosine 5-triphosphate + Pyruvate | chloroplast | 2.7.1.40 | (At1g32440 and (lcl_NC_052407.1_prot_XP_008802273.2_361 or lcl_NC_052407.1_prot_XP_008802274.2_360)) or ((lcl_NC_052407.1_prot_XP_008802273.2_361 or lcl_NC_052407.1_prot_XP_008802274.2_360) and At5g52920) | -
ATP:pyruvate,water phosphotransferase | H2O, water + Adenosine 5-triphosphate + Pyruvate => Orthophosphate + Adenosine 5-monophosphate + Phosphoenolpyruvate + 2 H+, proton | chloroplast | 2.7.9.2 | GRMZM2G412611_T01.CDS | -
D-glyceraldehyde-3-phosphate:NAD+ oxidoreductase (phosphorylating) | NAD+ + Orthophosphate + Glyceraldehyde 3-phosphate <=> NADH + H+, proton + 3-Phospho-D-glyceroyl phosphate | chloroplast | 1.2.1.12, 1.2.1.59 | LOC103699007 or lcl_NC_052392.1_prot_XP_038980646.1_423 | -
D-fructose-1,6-bisphosphate D-glyceraldehyde-3-phosphate-lyase (glycerone-phosphate-forming) | Fructose 1,6-bisphosphate <=> 4 H+, proton + Dihydroxyacetone phosphate + Glyceraldehyde 3-phosphate | chloroplast | 4.1.2.13 | LOC103701278 or LOC103703210 or LOC108511071 or lcl_NC_052400.1_prot_XP_017696744.2_1239 or lcl_NC_052401.1_prot_XP_008784213.2_68 or lcl_NC_052405.1_prot_XP_008781507.2_70 | -
D-glyceraldehyde-3-phosphate aldose-ketose-isomerase | Glyceraldehyde 3-phosphate <=> Dihydroxyacetone phosphate | chloroplast | 5.3.1.1 | LOC103714060 | -

Genes: LOC103701678, lcl_NC_052392.1_prot_XP_008782057.1_1617, LOC103701533, LOC103711028, LOC103716412, LOC103722531, LOC103714060, LOC103699007, lcl_NC_052392.1_prot_XP_038980646.1_423, LOC103701278, LOC103703210, LOC108511071, lcl_NC_052400.1_prot_XP_017696744.2_1239, lcl_NC_052401.1_prot_XP_008784213.2_68, lcl_NC_052405.1_prot_XP_008781507.2_70, LOC103696938, lcl_NC_052407.1_prot_XP_008776889.2_291, lcl_NC_052407.1_prot_XP_008805982.2_292, At1g32440, lcl_NC_052407.1_prot_XP_008802273.2_361, lcl_NC_052407.1_prot_XP_008802274.2_360, At5g52920, GRMZM2G412611_T01.CDS